Tepidimicrobiaceae_MAG_10_testmultiplegenomes (TheMEMOLab/SalmonMicrobialGenomeAtlas_SMGA): Exchange/demand reaction
Organism: an organism or community that the file does not name
99 reactions and 104 genes.

- ATP + Water → ADP + proton + hydrogenphosphate in the cytosol. Demand for ATP, Cytosolic, no gene assigned.
- → DNA replication in the cytosol. DNA replication, encoded by Tepidimicrobiaceae_MAG_10__testmultiplegenomes.RAST.CDS.1319 or (Tepidimicrobiaceae_MAG_10__testmultiplegenomes.RAST.CDS.1184 and Tepidimicrobiaceae_MAG_10__testmultiplegenomes.RAST.CDS.907 and Tepidimicrobiaceae_MAG_10__testmultiplegenomes.RAST.CDS.576 and Tepidimicrobiaceae_MAG_10__testmultiplegenomes.RAST.CDS.1638 and Tepidimicrobiaceae_MAG_10__testmultiplegenomes.RAST.CDS.791 and Tepidimicrobiaceae_MAG_10__testmultiplegenomes.RAST.CDS.351 and Tepidimicrobiaceae_MAG_10__testmultiplegenomes.RAST.CDS.920 and Tepidimicrobiaceae_MAG_10__testmultiplegenomes.RAST.CDS.767 and Tepidimicrobiaceae_MAG_10__testmultiplegenomes.RAST.CDS.1183 and Tepidimicrobiaceae_MAG_10__testmultiplegenomes.RAST.CDS.1637 and Tepidimicrobiaceae_MAG_10__testmultiplegenomes.RAST.CDS.850 and (Tepidimicrobiaceae_MAG_10__testmultiplegenomes.RAST.CDS.1401 or Tepidimicrobiaceae_MAG_10__testmultiplegenomes.RAST.CDS.1385) and (Tepidimicrobiaceae_MAG_10__testmultiplegenomes.RAST.CDS.172 or Tepidimicrobiaceae_MAG_10__testmultiplegenomes.RAST.CDS.320)) or Tepidimicrobiaceae_MAG_10__testmultiplegenomes.RAST.CDS.652.
- → Protein biosynthesis in the cytosol. Protein biosynthesis, encoded by ((Tepidimicrobiaceae_MAG_10__testmultiplegenomes.RAST.CDS.608 or Tepidimicrobiaceae_MAG_10__testmultiplegenomes.RAST.CDS.1694) and (Tepidimicrobiaceae_MAG_10__testmultiplegenomes.RAST.CDS.1666 or Tepidimicrobiaceae_MAG_10__testmultiplegenomes.RAST.CDS.402) and Tepidimicrobiaceae_MAG_10__testmultiplegenomes.RAST.CDS.983 and Tepidimicrobiaceae_MAG_10__testmultiplegenomes.RAST.CDS.903 and Tepidimicrobiaceae_MAG_10__testmultiplegenomes.RAST.CDS.1147 and Tepidimicrobiaceae_MAG_10__testmultiplegenomes.RAST.CDS.511 and Tepidimicrobiaceae_MAG_10__testmultiplegenomes.RAST.CDS.500 and Tepidimicrobiaceae_MAG_10__testmultiplegenomes.RAST.CDS.918 and Tepidimicrobiaceae_MAG_10__testmultiplegenomes.RAST.CDS.1402 and (Tepidimicrobiaceae_MAG_10__testmultiplegenomes.RAST.CDS.635 or Tepidimicrobiaceae_MAG_10__testmultiplegenomes.RAST.CDS.986) and Tepidimicrobiaceae_MAG_10__testmultiplegenomes.RAST.CDS.537 and Tepidimicrobiaceae_MAG_10__testmultiplegenomes.RAST.CDS.760 and Tepidimicrobiaceae_MAG_10__testmultiplegenomes.RAST.CDS.1539 and Tepidimicrobiaceae_MAG_10__testmultiplegenomes.RAST.CDS.825 and Tepidimicrobiaceae_MAG_10__testmultiplegenomes.RAST.CDS.974 and (Tepidimicrobiaceae_MAG_10__testmultiplegenomes.RAST.CDS.1318 or Tepidimicrobiaceae_MAG_10__testmultiplegenomes.RAST.CDS.573) and Tepidimicrobiaceae_MAG_10__testmultiplegenomes.RAST.CDS.1208 and Tepidimicrobiaceae_MAG_10__testmultiplegenomes.RAST.CDS.106 and Tepidimicrobiaceae_MAG_10__testmultiplegenomes.RAST.CDS.732 and Tepidimicrobiaceae_MAG_10__testmultiplegenomes.RAST.CDS.972 and Tepidimicrobiaceae_MAG_10__testmultiplegenomes.RAST.CDS.971 and Tepidimicrobiaceae_MAG_10__testmultiplegenomes.RAST.CDS.1211 and Tepidimicrobiaceae_MAG_10__testmultiplegenomes.RAST.CDS.1216 and Tepidimicrobiaceae_MAG_10__testmultiplegenomes.RAST.CDS.1400 and Tepidimicrobiaceae_MAG_10__testmultiplegenomes.RAST.CDS.1209 and Tepidimicrobiaceae_MAG_10__testmultiplegenomes.RAST.CDS.535 and Tepidimicrobiaceae_MAG_10__testmultiplegenomes.RAST.CDS.1010 and Tepidimicrobiaceae_MAG_10__testmultiplegenomes.RAST.CDS.1215 and Tepidimicrobiaceae_MAG_10__testmultiplegenomes.RAST.CDS.224 and Tepidimicrobiaceae_MAG_10__testmultiplegenomes.RAST.CDS.1448 and Tepidimicrobiaceae_MAG_10__testmultiplegenomes.RAST.CDS.1575 and Tepidimicrobiaceae_MAG_10__testmultiplegenomes.RAST.CDS.225 and Tepidimicrobiaceae_MAG_10__testmultiplegenomes.RAST.CDS.510 and Tepidimicrobiaceae_MAG_10__testmultiplegenomes.RAST.CDS.363 and Tepidimicrobiaceae_MAG_10__testmultiplegenomes.RAST.CDS.1210 and Tepidimicrobiaceae_MAG_10__testmultiplegenomes.RAST.CDS.1065 and Tepidimicrobiaceae_MAG_10__testmultiplegenomes.RAST.CDS.977 and Tepidimicrobiaceae_MAG_10__testmultiplegenomes.RAST.CDS.773 and Tepidimicrobiaceae_MAG_10__testmultiplegenomes.RAST.CDS.771 and Tepidimicrobiaceae_MAG_10__testmultiplegenomes.RAST.CDS.899 and Tepidimicrobiaceae_MAG_10__testmultiplegenomes.RAST.CDS.970 and (Tepidimicrobiaceae_MAG_10__testmultiplegenomes.RAST.CDS.1170 or Tepidimicrobiaceae_MAG_10__testmultiplegenomes.RAST.CDS.160) and Tepidimicrobiaceae_MAG_10__testmultiplegenomes.RAST.CDS.984 and Tepidimicrobiaceae_MAG_10__testmultiplegenomes.RAST.CDS.648 and Tepidimicrobiaceae_MAG_10__testmultiplegenomes.RAST.CDS.647 and Tepidimicrobiaceae_MAG_10__testmultiplegenomes.RAST.CDS.985 and Tepidimicrobiaceae_MAG_10__testmultiplegenomes.RAST.CDS.1127 and Tepidimicrobiaceae_MAG_10__testmultiplegenomes.RAST.CDS.973 and Tepidimicrobiaceae_MAG_10__testmultiplegenomes.RAST.CDS.1665 and Tepidimicrobiaceae_MAG_10__testmultiplegenomes.RAST.CDS.1174 and Tepidimicrobiaceae_MAG_10__testmultiplegenomes.RAST.CDS.504 and Tepidimicrobiaceae_MAG_10__testmultiplegenomes.RAST.CDS.978 and Tepidimicrobiaceae_MAG_10__testmultiplegenomes.RAST.CDS.1557 and Tepidimicrobiaceae_MAG_10__testmultiplegenomes.RAST.CDS.505 and Tepidimicrobiaceae_MAG_10__testmultiplegenomes.RAST.CDS.975 and Tepidimicrobiaceae_MAG_10__testmultiplegenomes.RAST.CDS.1213 and Tepidimicrobiaceae_MAG_10__testmultiplegenomes.RAST.CDS.12 and Tepidimicrobiaceae_MAG_10__testmultiplegenomes.RAST.CDS.1173 and (Tepidimicrobiaceae_MAG_10__testmultiplegenomes.RAST.CDS.227 or Tepidimicrobiaceae_MAG_10__testmultiplegenomes.RAST.CDS.1447) and Tepidimicrobiaceae_MAG_10__testmultiplegenomes.RAST.CDS.1551 and Tepidimicrobiaceae_MAG_10__testmultiplegenomes.RAST.CDS.1214 and Tepidimicrobiaceae_MAG_10__testmultiplegenomes.RAST.CDS.1608 and Tepidimicrobiaceae_MAG_10__testmultiplegenomes.RAST.CDS.874 and Tepidimicrobiaceae_MAG_10__testmultiplegenomes.RAST.CDS.1212 and Tepidimicrobiaceae_MAG_10__testmultiplegenomes.RAST.CDS.536 and Tepidimicrobiaceae_MAG_10__testmultiplegenomes.RAST.CDS.603 and Tepidimicrobiaceae_MAG_10__testmultiplegenomes.RAST.CDS.976 and Tepidimicrobiaceae_MAG_10__testmultiplegenomes.RAST.CDS.872) or Tepidimicrobiaceae_MAG_10__testmultiplegenomes.RAST.CDS.436 or Tepidimicrobiaceae_MAG_10__testmultiplegenomes.RAST.CDS.1395 or Tepidimicrobiaceae_MAG_10__testmultiplegenomes.RAST.CDS.503 or Tepidimicrobiaceae_MAG_10__testmultiplegenomes.RAST.CDS.506.
- → RNA transcription in the cytosol. RNA transcription, encoded by (Tepidimicrobiaceae_MAG_10__testmultiplegenomes.RAST.CDS.653 or Tepidimicrobiaceae_MAG_10__testmultiplegenomes.RAST.CDS.1014) and Tepidimicrobiaceae_MAG_10__testmultiplegenomes.RAST.CDS.1576 and (Tepidimicrobiaceae_MAG_10__testmultiplegenomes.RAST.CDS.507 or Tepidimicrobiaceae_MAG_10__testmultiplegenomes.RAST.CDS.508) and Tepidimicrobiaceae_MAG_10__testmultiplegenomes.RAST.CDS.1321 and Tepidimicrobiaceae_MAG_10__testmultiplegenomes.RAST.CDS.1536 and (Tepidimicrobiaceae_MAG_10__testmultiplegenomes.RAST.CDS.1011 or Tepidimicrobiaceae_MAG_10__testmultiplegenomes.RAST.CDS.987) and (Tepidimicrobiaceae_MAG_10__testmultiplegenomes.RAST.CDS.507 or Tepidimicrobiaceae_MAG_10__testmultiplegenomes.RAST.CDS.508).
Boundary reactions, cytosol, leaves the system: L-homocysteine.
Boundary reactions, extracellular space, both ways: 1,2-Diacyl-sn-glycerol (dioctadecanoyl, n-C18:0); meso-2,6-Diaminoheptanedioate; 2-Demethylmenaquinone 8; Acetate; Acetaldehyde; Adenosine; Adenosylcobalamin; 2-Oxoglutarate; D-Alanyl-D-alanine; L-alanyl-L-aspartate; L-alanyl-L-glutamine; L-alanyl-L-glutamate; L-alanylglycine; L-alanyl-L-histidine; L-alanyl-L-leucine; L-alanyl-L-threonine; D-Arabinose; L-arginine; Arsenobetaine; L-asparagine; L-aspartate; Biotin; calcium(2+); Cob(I)alamin; Cadmium; L-cysteinylglycine; Chloride; Carbon dioxide; Co2+; chromate; Cu2+; laurate; Ethanol; Fe2+; Fe3+; Folate; D-glucose; L-glutamate; Glycine; Glycyl-L-asparagine; Glycyl-L-aspartate; glycine betaine; Gly-Cys; Glycyl-L-glutamine; Glycyl-L-glutamate; Glycylleucine; Glycyl-L-methionine; Glycylphenylalanine; Glycylproline; Glycyl-L-tyrosine; proton; Water; Hg2+; L-histidine; L-isoleucine; potassium; L-leucine; L-lysine; D-Methionine; L-methionine; L-methionyl-L-alanine; L-methionine-R-sulfoxide; L-Methionine Sulfoxide; magnesium; Mn2+; Sodium; Nicotinate; Ammonium; O2; Ornithine; Lead; L-phenylalanine; Protoheme; hydrogenphosphate; (R)-Pantothenate; L-proline; Putrescine; Pyridoxal; Ubiquinone-8; Riboflavin; L-serine; sulfate; Spermidine; Thiamin; L-threonine; Thymidine; L-tryptophan; tetradecanoate (n-C14:0); L-tyrosine; uracil; L-valine; Xanthine; Zinc.
Boundary reactions, cytosol, both ways: Produced biomass.